One subsystem of KG4_re.fbamodel (YunliEricHsieh/IMIC), a genome-scale metabolic model of an organism or community that the file does not name: 18 reactions and 19 genes.
The model file names no subsystems; reactions are grouped by the subsystem or pathway that their identifiers have in BiGG, VMH, KEGG or MetaCyc, so a group may be only a fragment of its pathway.

reaction | equation | compartment | EC | gene rule | PMID
L-arogenate:NADP+ oxidoreductase | NADP + Pretyrosine -> NADPH + CO2 + L-Tyrosine | cytosol | 1.3.1.78, 1.3.1.79 | gene-HLX46_RS09075 and gene-HLX46_RS14240 | -
Shikimate:NADP+ 3-oxidoreductase | NADP + Shikimate <-> NADPH + H+ + 3-Dehydroshikimate | cytosol | 1.1.1.25, 1.1.1.282 | gene-HLX46_RS12690 or gene-HLX46_RS07635 | -
Phosphoenolpyruvate:3-phosphoshikimate 5-O-(1-carboxyvinyl)-transferase | Phosphoenolpyruvate + 3-phosphoshikimate <-> Phosphate + 5-O--1-Carboxyvinyl-3-phosphoshikimate | cytosol | 2.5.1.19 | gene-HLX46_RS09925 | -
5-O-(1-Carboxyvinyl)-3-phosphoshikimate phosphate-lyase (chorismate-forming) | 5-O--1-Carboxyvinyl-3-phosphoshikimate -> Phosphate + Chorismate | cytosol | 4.2.3.5 | gene-HLX46_RS12670 | -
Chorismate pyruvate-lyase (amino-accepting) | L-Glutamine + Chorismate -> Pyruvate + L-Glutamate + H+ + Anthranilate | cytosol | 4.1.3.27 | gene-HLX46_RS03095 and gene-HLX46_RS03100 | -
N-(5-Phospho-D-ribosyl)anthranilate:pyrophosphate phosphoribosyl-transferase | Anthranilate + PRPP -> PPi + H+ + N-5-phosphoribosyl-anthranilate | cytosol | 2.4.2.18 | gene-HLX46_RS03090 | -
N-(5-Phospho-beta-D-ribosyl)anthranilate ketol-isomerase | N-5-phosphoribosyl-anthranilate <-> 1-(2-carboxyphenylamino)-1-deoxyribulose 5-phosphate | cytosol | 5.3.1.24 | gene-HLX46_RS03085 | -
1-(2-Carboxyphenylamino)-1-deoxy-D-ribulose-5-phosphate carboxy-lyase(cyclizing) | H+ + 1-(2-carboxyphenylamino)-1-deoxyribulose 5-phosphate -> H2O + CO2 + Indoleglycerol phosphate | cytosol | 4.1.1.48 | gene-HLX46_RS05365 and gene-HLX46_RS03085 | -
(1S,2R)-1-C-(indol-3-yl)glycerol 3-phosphate D-glyceraldehyde-3-phosphate-lyase | Indoleglycerol phosphate <-> Glyceraldehyde3-phosphate + indol | cytosol | 4.1.2.8, 4.2.1.20 | gene-HLX46_RS03075 and gene-HLX46_RS03080 | -
L-serine hydro-lyase (adding indole; L-tryptophan-forming) | L-Serine + indol -> H2O + L-Tryptophan | cytosol | 4.2.1.122, 4.2.1.20 | gene-HLX46_RS03075 and gene-HLX46_RS03080 | -
Chorismate pyruvatemutase | Chorismate -> Prephenate | cytosol | 5.4.99.5 | gene-HLX46_RS08505 or gene-HLX46_RS06835 | -
Prephenate:NAD+ oxidoreductase(decarboxylating) | NAD + Prephenate -> NADH + CO2 + p-hydroxyphenylpyruvate | cytosol | 1.3.1.12 | gene-HLX46_RS09925 | -
prephenate hydro-lyase (decarboxylating; phenylpyruvate-forming) | H+ + Prephenate -> H2O + CO2 + Phenylpyruvate | cytosol | 4.2.1.51, 4.2.1.91 | gene-HLX46_RS08505 or gene-HLX46_RS06835 | -
chorismate pyruvate-lyase (amino-accepting; anthranilate-forming) | NH3 + Chorismate -> H2O + Pyruvate + H+ + Anthranilate | cytosol | 4.1.3.27 | gene-HLX46_RS03095 and gene-HLX46_RS03100 | -
Phosphoenolpyruvate:D-erythrose-4-phosphate C-(1-carboxyvinyl)transferase (phosphate hydrolysing, 2-carboxy-2-oxoethyl-forming) | H2O + Phosphoenolpyruvate + D-Erythrose4-phosphate -> Phosphate + DAHP | cytosol | 2.5.1.54, 4.1.2.15 | gene-HLX46_RS03250 and gene-HLX46_RS04440 | -
2-Dehydro-3-deoxy-D-arabino-heptonate 7-phosphate phosphate-lyase (cyclyzing) | DAHP -> Phosphate + 5-Dehydroquinate | cytosol | 4.2.3.4 | gene-HLX46_RS12715 | -
3-Dehydroquinate hydro-lyase | 5-Dehydroquinate -> H2O + 3-Dehydroshikimate | cytosol | 4.2.1.10 | gene-HLX46_RS12720 | -
L-arogenate:NAD+ oxidoreductase | NAD + Pretyrosine -> NADH + CO2 + L-Tyrosine | cytosol | 1.3.1.79, 1.3.1.43 | gene-HLX46_RS09075 and gene-HLX46_RS14240 | -

Subsystem: Phenylalanine, tyrosine and tryptophan biosynthesis